Inorganic Ion Transport and Metabolism in Chryseobacterium antarcticum LMG 24720
Subsystem of EMBL GEMs Chryseobacterium antarcticum LMG 24720, a genome-scale metabolic model of Chryseobacterium antarcticum LMG 24720. It holds 21 reactions and 16 genes.
The model file names no subsystems; reactions are grouped by the subsystem or pathway that their identifiers have in BiGG, VMH, KEGG or MetaCyc, so a group may be only a fragment of its pathway.

1. Arsenate reductase (ASR), EC 1.20.4.1
   Arsenate + 2 Reduced glutathione => Arsenite + Oxidized glutathione + H2O  (cytosol)
   Genes: WP_034720380.1

2. Calcium (Ca+2) transport out via proton antiport (periplasm) (CA2t3pp)
   Calcium [cytosol] + H+ [periplasm] => H+ [cytosol] + Calcium [periplasm]
   Genes: WP_034721553.1

3. Cadmium (+2) transport in via permease (no H+) (CD2tpp)
   Cadmium [periplasm] => Cadmium [cytosol]

4. Chloride transport out via proton antiport (2:1) (periplasm) (CLt3_2pp)
   H+ [cytosol] + 2 Chloride [periplasm] => 2 Chloride [cytosol] + H+ [periplasm]
   Genes: WP_034720402.1

5. Cuprous Oxidase (Cu+1) (CU1Opp), EC 1.16.3
   4 Cu+ + 4 H+ + O2 => 4 Cu2+ + 2 H2O  (periplasm)
   Genes: WP_074726707.1

6. Copper transport in via permease (no H+) (CU2tpp)
   Cu2+ [periplasm] => Cu2+ [cytosol]

7. Copper (Cu+2) ABC transporter (periplasm) (CU2abcpp), EC 3.6.3.4
   ATP [cytosol] + Cu2+ [cytosol] + H2O [cytosol] => ADP [cytosol] + H+ [cytosol] + Phosphate [cytosol] + Cu2+ [periplasm]
   Genes: WP_034720887.1

8. Iron (II) transport via ABC system (periplasm) (FE2abcpp)
   ATP [cytosol] + H2O [cytosol] + Fe2+ [periplasm] => ADP [cytosol] + Fe2+ [cytosol] + H+ [cytosol] + Phosphate [cytosol]
   Genes: WP_034720690.1

9. Ferroxidase (FEROpp), EC 1.16.3.1
   4 Fe2+ + 4 H+ + O2 => 4 Fe3+ + 2 H2O  (periplasm)
   Genes: WP_074726707.1

10. Magnesium (Mg+2) ABC transporter (ubtake, periplasm) (MG2uabcpp), EC 3.6.3.2
   ATP [cytosol] + H2O [cytosol] + Magnesium [periplasm] => ADP [cytosol] + H+ [cytosol] + Magnesium [cytosol] + Phosphate [cytosol]
   Genes: WP_034716090.1 or WP_034719588.1 or WP_051803793.1

11. Sodium proton antiporter (H:NA is 2) (periplasm) (NAt3_2pp)
   Sodium [cytosol] + 2 H+ [periplasm] => 2 H+ [cytosol] + Sodium [periplasm]
   Genes: WP_034720363.1

12. Sodium transport out via proton antiport (cytoplasm to periplasm) (NAt3pp)
   Sodium [cytosol] + H+ [periplasm] => H+ [cytosol] + Sodium [periplasm]
   Genes: WP_034717793.1 or WP_034718138.1

13. Ammonia reversible transport (periplasm) (NH4tpp)
   Ammonium [periplasm] <=> Ammonium [cytosol]
   Genes: none (spontaneous)

14. Nitrate transport in via nitrite antiport (periplasm) (NO3t7pp)
   Nitrite [cytosol] + Nitrate [periplasm] => Nitrate [cytosol] + Nitrite [periplasm]

15. O2 transport via diffusion (periplasm) (O2tpp)
   O2 [periplasm] <=> O2 [cytosol]
   Genes: none (spontaneous)

16. Phosphate reversible transport via symport (periplasm) (PIt2rpp)
   H+ [periplasm] + Phosphate [periplasm] <=> H+ [cytosol] + Phosphate [cytosol]
   Genes: WP_034716662.1

17. Sulfate transport in via proton symport (periplasm to cytoplasm) (SO4t2pp)
   H+ [periplasm] + Sulfate [periplasm] => H+ [cytosol] + Sulfate [cytosol]

18. Potassium transport in via proton symport (periplasm) (Kt2pp)
   H+ [periplasm] + Potassium [periplasm] => H+ [cytosol] + Potassium [cytosol]
   Genes: WP_034720019.1

19. Potassium transport out via proton antiport (periplasm) (Kt3pp)
   Potassium [cytosol] + H+ [periplasm] => H+ [cytosol] + Potassium [periplasm]
   Genes: WP_034719005.1

20. Zinc (Zn+2) ABC transporter, efflux (periplasm) (ZN2abcpp), EC 3.6.3.5
   ATP [cytosol] + H2O [cytosol] + Zinc [cytosol] => ADP [cytosol] + H+ [cytosol] + Phosphate [cytosol] + Zinc [periplasm]
   Genes: WP_034716260.1

21. Zinc transport in via permease (no H+) (ZN2tpp)
   Zinc [periplasm] => Zinc [cytosol]

Genes: WP_034720380.1, WP_034721553.1, WP_034720402.1, WP_074726707.1, WP_034720887.1, WP_034720690.1, WP_034720019.1, WP_034719005.1, WP_034716090.1, WP_034719588.1, WP_051803793.1, WP_034720363.1, WP_034717793.1, WP_034718138.1, WP_034716662.1, WP_034716260.1